Arginine and proline metabolism in Staphylococcus cohnii hu-01
Subsystem of AGORA 1.03 Staphylococcus cohnii hu-01, a genome-scale metabolic model of Staphylococcus cohnii hu-01. It holds 44 reactions and 54 genes.

reaction | equation | compartment | EC | gene rule | PMID
5DOAN: 5-deoxyadenosine nuclosidase | 5-Deoxyadenosine + Water -> 5-deoxyribose + Adenine | cytosol | - | - | -
ACOTA: acetylornithine transaminase | N(2)-acetyl-L-ornithine + 2-Oxoglutarate <-> 2-acetamido-5-oxopentanoate + L-glutamate(1-) | cytosol | 2.6.1.11 | g.213837.CDS.2554 | -
GLU5K: glutamate 5-kinase | ATP + L-glutamate(1-) -> ADP + L-Glutamate 5-phosphate | cytosol | 2.7.2.11 | g.213837.CDS.1682 | -
G5SDr: Glutamate-5-semialdehyde dehydrogenase, reversible | L-Glutamate 5-phosphate + proton + Nicotinamide adenine dinucleotide phosphate - reduced <-> L-Glutamate 5-semialdehyde + Nicotinamide adenine dinucleotide phosphate + hydrogenphosphate | cytosol | - | g.213837.CDS.1639 | -
ORNTAC: ornithine transacetylase | N(2)-acetyl-L-ornithine + L-glutamate(1-) <-> N-acetyl-L-glutamate(2-) + Ornithine | cytosol | 2.3.1.35 | g.213837.CDS.2498 | -
ACGK: acetylglutamate kinase | N-acetyl-L-glutamate(2-) + ATP -> N-acetyl-L-gamma-glutamyl phosphate(3-) + ADP | cytosol | 2.7.2.8 | g.213837.CDS.2903 or g.213837.CDS.2903 | -
HYPSUCORNS: putative succinylornthine synthesis (hypothetical reaction) | Ornithine + Succinate -> Water + N2-Succinyl-L-ornithine | cytosol | - | - | -
SUCORNTC: N-succinyl-L-ornithine transcarbamylase | Carbamoyl phosphate + N2-Succinyl-L-ornithine -> hydrogenphosphate + N-succinyl-L-citrulline | cytosol | - | - | -
SUCCITRDSs: N-succinyl-L-citrulline desuccinylase (spontaneous) | Water + N-succinyl-L-citrulline -> L-citrulline + proton + Succinate | cytosol | - | - | -
NWHARGOX: N-(omega)-Hydroxyarginine,NADPH:oxygen oxidoreductase (nitric-oxide-forming) | Nicotinamide adenine dinucleotide phosphate - reduced + 2 N-(omega)-Hydroxyarginine + 2 O2 <-> 2 L-citrulline + 2 Water + proton + Nicotinamide adenine dinucleotide phosphate + 2 Nitric oxide | cytosol | - | g.213837.CDS.5606 | -
ORNCD: ornithine cyclodeaminase | Ornithine -> Ammonium + L-proline | cytosol | 4.3.1.12 | g.213837.CDS.5591 or g.213837.CDS.3640 | -
P5CRyr: L-ProlineNADP+ 5-oxidoreductase | Nicotinamide adenine dinucleotide phosphate + L-proline <-> 1-Pyrroline-5-carboxylate + 2 proton + Nicotinamide adenine dinucleotide phosphate - reduced | cytosol | - | (g.213837.CDS.1822 or g.213837.CDS.842 or g.213837.CDS.408 or g.213837.CDS.5609) or g.213837.CDS.2455 | -
PAOOX: L-Proline,2-oxoglutarate:oxygen oxidoreductase (4-hydroxylating) | 2-Oxoglutarate + O2 + L-proline -> trans-4-hydroxy-L-proline + carbon dioxide + Succinate | cytosol | - | g.213837.CDS.2626 | -
4HPROI: trans-4-Hydroxy-L-proline 2-epimerase | trans-4-hydroxy-L-proline <-> cis-4-Hydroxy-D-proline | cytosol | - | g.213837.CDS.4523 | -
4HPROOX: cis-4-Hydroxy-D-proline:oxygen oxidoreductase (deaminating) | cis-4-Hydroxy-D-proline + O2 -> 1-Pyrroline-4-hydroxy-2-carboxylate + Hydrogen peroxide + proton | cytosol | - | g.213837.CDS.4869 | -
1P4H2CBXLAH: 1-Pyrroline-4-hydroxy-2-carboxylate aminohydrolase (decyclizing) | 1-Pyrroline-4-hydroxy-2-carboxylate + Water + proton <-> 2,5-Dioxopentanoate + Ammonium | cytosol | - | g.213837.CDS.4312 or (g.213837.CDS.3577 or g.213837.CDS.2205) | -
PROD3: Proline dehydrogenase (trans-4-Hydroxy-L-proline) | trans-4-hydroxy-L-proline + Flavin adenine dinucleotide oxidized <-> L-1-Pyrroline-3-hydroxy-5-carboxylate + Flavin adenine dinucleotide reduced + proton | cytosol | - | g.213837.CDS.3412 | -
PRO1x: L-ProlineNAD+ 5-Oxidoreductase | Nicotinamide adenine dinucleotide + L-proline -> 1-Pyrroline-5-carboxylate + 2 proton + Nicotinamide adenine dinucleotide - reduced | cytosol | 1.5.1.2, 1.5.99.8 | g.213837.CDS.1822 or g.213837.CDS.842 or g.213837.CDS.408 or g.213837.CDS.5609 | -
PROD2: Proline Dehydrogenase | Flavin adenine dinucleotide oxidized + L-proline -> 1-Pyrroline-5-carboxylate + Flavin adenine dinucleotide reduced + proton | cytosol | 1.5.-.-, 1.5.99.8 | g.213837.CDS.3412 | -
PROLR: proline racemase | L-proline <-> D-proline | cytosol | - | g.213837.CDS.4523 | -
ORNTA: ornithine transaminase | 2-Oxoglutarate + Ornithine -> L-Glutamate 5-semialdehyde + L-glutamate(1-) | cytosol | 2.6.1.13 | g.213837.CDS.1009 | -
ADMDCr: Adenosylmethionine decarboxylase | S-Adenosyl-L-methionine + proton <-> S-Adenosylmethioninamine + carbon dioxide | cytosol | - | g.213837.CDS.997 or g.213837.CDS.5464 | -
ALPHNH: allophanate hydrolase | Allophanate + Water + 3 proton -> 2 carbon dioxide + 2 Ammonium | cytosol | 3.5.1.54 | g.213837.CDS.196 and g.213837.CDS.785 | -
AMID: amidase | 4-Guanidinobutanamide + Water -> 4-Guanidinobutanoate + Ammonium | cytosol | 3.5.1.4 | g.213837.CDS.2340 | -
AMID2: amidase | Water + 2-Phenylacetamide -> Ammonium + phenylacetate | cytosol | 3.5.1.11, 3.5.1.4 | g.213837.CDS.2340 | -
AMID4: amidase | Acetamide + Water -> acetate + Ammonium | cytosol | 3.5.1.4 | g.213837.CDS.2340 | -
AMID5: amidase | Acrylamide + Water -> acrylate + Ammonium | cytosol | 3.5.1.4 | g.213837.CDS.2340 | -
ARGDA: Arginine deiminase | L-argininium(1+) + Water -> L-citrulline + Ammonium | cytosol | - | g.213837.CDS.3098 or g.213837.CDS.3098 | -
ARGDC: arginine decarboxylase | L-argininium(1+) + proton -> agmatinium(2+) + carbon dioxide | cytosol | 4.1.1.19 | g.213837.CDS.5049 or g.213837.CDS.5111 or g.213837.CDS.578 | -
AGMD: Agmantine deiminase | agmatinium(2+) + Water -> N-Carbamoylputrescine + Ammonium | cytosol | - | g.213837.CDS.1256 or g.213837.CDS.4089 | -
AGMT: agmatinase | agmatinium(2+) + Water -> Putrescine + Urea | cytosol | 3.5.3.11 | g.213837.CDS.1586 | -
CBMK: Carbamate kinase | ATP + carbon dioxide + Ammonium -> ADP + Carbamoyl phosphate + 2 proton | cytosol | - | g.213837.CDS.3518 | -
ACOCT: N-acetylornithine carbamoyltransferase | N(2)-acetyl-L-ornithine + Carbamoyl phosphate -> N-Acetyl-L-citrulline + hydrogenphosphate | cytosol | - | g.213837.CDS.200 or g.213837.CDS.3147 | -
EHGLAT: L-Erythro-4-Hydroxyglutamate:2-Oxoglutarate Aminotransferase | 2-Oxoglutarate + erythro-4-hydroxy-L-glutamate(1-) -> 4-hydroxy-2-oxoglutarate(2-) + L-glutamate(1-) | cytosol | 2.6.1.23 | g.213837.CDS.4337 or g.213837.CDS.3334 or g.213837.CDS.5482 or g.213837.CDS.3588 or g.213837.CDS.2680 or g.213837.CDS.2352 or g.213837.CDS.1971 or g.213837.CDS.2870 or g.213837.CDS.3595 | -
GGGABADr: gamma-glutamyl-gamma aminobutyric acid dehydrogenase | gamma-glutamyl-gamma-butyraldehyde + Water + Nicotinamide adenine dinucleotide phosphate <-> gamma-glutamyl-gamma aminobutyric acid + 2 proton + Nicotinamide adenine dinucleotide phosphate - reduced | cytosol | 1.2.1.- | g.213837.CDS.4687 or g.213837.CDS.4622 | -
GGGABARr: Gamma-glutamyl-gamma aminobutyric acid dehydrogenase, NAD | gamma-glutamyl-gamma-butyraldehyde + Water + Nicotinamide adenine dinucleotide <-> gamma-glutamyl-gamma aminobutyric acid + 2 proton + Nicotinamide adenine dinucleotide - reduced | cytosol | - | g.213837.CDS.4622 or g.213837.CDS.4687 | -
MTAN: methylthioadenosine nucleosidase | 5-Methylthioadenosine + Water -> 5-Methylthio-D-ribose + Adenine | cytosol | 3.2.2.16, 3.2.2.9 | g.213837.CDS.15 and g.213837.CDS.15 | -
MTRK: 5-methylthioribose kinase | 5-Methylthio-D-ribose + ATP -> 5-Methylthio-5-deoxy-D-ribose 1-phosphate + ADP + proton | cytosol | 2.7.1.100 | g.213837.CDS.5114 or g.213837.CDS.2981 | -
MTRI: 5-Methylthioribose-1-Phosphate Isomerase | 5-Methylthio-5-deoxy-D-ribose 1-phosphate <-> 5-Methylthio-5-deoxy-D-ribulose 1-phosphate | cytosol | 5.3.1.23 | g.213837.CDS.5000 or g.213837.CDS.2863 | -
MDRPD: 5-Methylthio-5-Deoxy-D-Ribulose 1-Phosphate Dehydratase | 5-Methylthio-5-deoxy-D-ribulose 1-phosphate -> 2,3-diketo-5-methylthio-1-phosphopentane + Water | cytosol | 4.2.1.109 | g.213837.CDS.2953 | -
NOS1: Nitric Oxide Synthase (Intermediate Forming) | L-argininium(1+) + proton + Nicotinamide adenine dinucleotide phosphate - reduced + O2 -> Water + Nicotinamide adenine dinucleotide phosphate + N-(omega)-Hydroxyarginine | cytosol | 1.14.13.39 | g.213837.CDS.5606 | -
SADH: Succinylarginine dihydrolase | 2 Water + 2 proton + N2-Succinyl-L-arginine -> carbon dioxide + 2 Ammonium + N2-Succinyl-L-ornithine | cytosol | 3.5.3.23 | g.213837.CDS.3098 | -
SPMDAT1: Spermidine acetyltransferase | Acetyl-CoA + Spermidine -> N(1)-acetylspermidinium(2+) + Coenzyme A + proton | cytosol | 2.3.1.57 | g.213837.CDS.433 | -
SPMDAT2: Spermidine acetyltransferase (N8) | Acetyl-CoA + Spermidine -> Coenzyme A + proton + N(8)-acetylspermidinium(2+) | cytosol | 2.3.1.57, 2.6.1.29 | g.213837.CDS.433 | -